One subsystem of AGORA2 Clostridium jeddahtimonense CL 2, a genome-scale metabolic model of Clostridium jeddahtimonense CL 2, version 2.01: 16 reactions and 15 genes.

1. L-aspartate oxidase, EC 1.4.3.16
   L-aspartate + Water + O2 → Hydrogen peroxide + Ammonium + Oxaloacetate  (cytosol)
   Genes: Clostridium_jeddahtimonense_CL_2.RAST.CDS.1957

2. L-aspartate oxidase, EC 1.4.3.16
   L-aspartate + Fumarate → proton + Iminoaspartate + Succinate  (cytosol)

3. quinolinate synthase, EC 4.1.99.-
   Dihydroxyacetone phosphate + Iminoaspartate → 2 Water + hydrogenphosphate + quinolinate(2-)  (cytosol)
   Genes: Clostridium_jeddahtimonense_CL_2.RAST.CDS.1956

4. Nicotinate-Nucleotide Diphosphorylase (Carboxylating), EC 2.4.2.19
   2 proton + 5-Phospho-alpha-D-ribose 1-diphosphate + quinolinate(2-) → Carbon dioxide + Nicotinate D-ribonucleotide + Diphosphate  (cytosol)
   Genes: Clostridium_jeddahtimonense_CL_2.RAST.CDS.1958

5. Nicotinate-Nucleotide Adenylyltransferase, EC 2.7.7.1, 2.7.7.18
   ATP + proton + Nicotinate D-ribonucleotide → Deamino-NAD+ + Diphosphate  (cytosol)
   Genes: Clostridium_jeddahtimonense_CL_2.RAST.CDS.633

6. NAD synthase (nh3), EC 6.3.1.5, 6.3.5.1
   ATP + Deamino-NAD+ + Ammonium → AMP + proton + Nicotinamide adenine dinucleotide + Diphosphate  (cytosol)
   Genes: Clostridium_jeddahtimonense_CL_2.RAST.CDS.1509 or Clostridium_jeddahtimonense_CL_2.RAST.CDS.1511

7. NAD Synthase (Glutamine-Hydrolysing), EC 6.3.5.1
   ATP + Deamino-NAD+ + L-glutamine + Water → AMP + L-glutamate + proton + Nicotinamide adenine dinucleotide + Diphosphate  (cytosol)
   Genes: Clostridium_jeddahtimonense_CL_2.RAST.CDS.1511 or Clostridium_jeddahtimonense_CL_2.RAST.CDS.1509

8. Nicotinate-nucleotide dimethylbenzimidazole phosphoribosyltransferase, EC 2.4.2.21
   5,6-Dimethylbenzimidazole + Nicotinate D-ribonucleotide → N1-(5-Phospho-alpha-D-ribosyl)-5,6-dimethylbenzimidazole + proton + Nicotinate  (cytosol)
   Genes: Clostridium_jeddahtimonense_CL_2.RAST.CDS.2520

9. NAPRTase, EC 2.4.2.11
   proton + Nicotinate + 5-Phospho-alpha-D-ribose 1-diphosphate → Nicotinate D-ribonucleotide + Diphosphate  (cytosol)
   Genes: Clostridium_jeddahtimonense_CL_2.RAST.CDS.2660

10. Nicotinate D-Ribonucleotide Phosphohydrolase, EC 3.1.3.-, 3.1.3.5
   Water + Nicotinate D-ribonucleotide → Nicotinate D-ribonucleoside + hydrogenphosphate  (cytosol)
   Genes: Clostridium_jeddahtimonense_CL_2.RAST.CDS.2532

11. nucleotide phosphatase, EC 2.4.2.1
   proton + Nicotinate + alpha-D-Ribose 1-phosphate ⇌ Nicotinate D-ribonucleoside + hydrogenphosphate  (cytosol)
   Genes: Clostridium_jeddahtimonense_CL_2.RAST.CDS.2407 or Clostridium_jeddahtimonense_CL_2.RAST.CDS.221 or Clostridium_jeddahtimonense_CL_2.RAST.CDS.2377 or Clostridium_jeddahtimonense_CL_2.RAST.CDS.1281

12. L-aspartate oxidase, EC 1.4.3.16
   L-aspartate + O2 → Hydrogen peroxide + proton + Iminoaspartate  (cytosol)
   Genes: Clostridium_jeddahtimonense_CL_2.RAST.CDS.1957

13. NAD Kinase, EC 2.7.1.23
   ATP + Nicotinamide adenine dinucleotide → ADP + proton + Nicotinamide adenine dinucleotide phosphate  (cytosol)
   Genes: Clostridium_jeddahtimonense_CL_2.RAST.CDS.2311

14. NAD kinase (dTTP), EC 2.7.1.23
   dTTP + Nicotinamide adenine dinucleotide → dTDP + proton + Nicotinamide adenine dinucleotide phosphate  (cytosol)
   Genes: Clostridium_jeddahtimonense_CL_2.RAST.CDS.2311

15. Purine-Nucleoside Phosphorylase, EC 2.4.2.-, 2.4.2.1
   hydrogenphosphate + N-Ribosylnicotinamide ⇌ proton + Nicotinamide + alpha-D-Ribose 1-phosphate  (cytosol)
   Genes: Clostridium_jeddahtimonense_CL_2.RAST.CDS.1281 or Clostridium_jeddahtimonense_CL_2.RAST.CDS.2377 or Clostridium_jeddahtimonense_CL_2.RAST.CDS.2407 or Clostridium_jeddahtimonense_CL_2.RAST.CDS.221

16. nicotinamidase, EC 3.5.1.19
   Water + Nicotinamide → Nicotinate + Ammonium  (cytosol)
   Genes: Clostridium_jeddahtimonense_CL_2.RAST.CDS.2476

Subsystem: NAD metabolism